Biosynthesis of ansamycins in Solibacter usitatus (strain Ellin6076)
Subsystem of Path2Models BMID000000140853, a genome-scale metabolic model of Solibacter usitatus (strain Ellin6076). It holds 1 reaction and 5 genes.
The model assigns no subsystems; reactions are grouped by the KEGG pathway of their KEGG reaction, so a group may be only a fragment of its pathway. Arrows are two-way because the pipeline did not curate directions.

- sedoheptulose 7-phosphate(2-) + 1-deoxy-1-imino-D-erythrose 4-phosphate <-> 3-amino-3-deoxy-D-fructose 6-phosphate + D-ribose 5-phosphate in the intracellular. sedoheptulose-7-phosphate:D-glyceraldehyde-3-phosphate glycolaldehydetransferase (EC 2.2.1.-, 2.2.1.1), encoded by Acid_0656 or Acid_0657 or Acid_2452 or Acid_2453 or Acid_3864.